Pathway: Tryptophan metabolism - Corallococcus macrosporus DSM 14697
KEGG pathway mmas00380
Organism: Corallococcus macrosporus DSM 14697 (Prokaryotes > Bacteria > Myxococcota > Corallococcus)
Projected from a reference pathway through KEGG orthologs, so not all of it need apply to this organism.
Class: Metabolism > Amino acid metabolism

## Tryptophan metabolism, tryptophan => kynurenine => 2-aminomuconate (module M00038, partly present)
1) L-Tryptophan => L-Formylkynurenine. L-Tryptophan + Oxygen <=> L-Formylkynurenine (R00678, EC 1.13.11.11). Catalysed by tryptophan 2,3-dioxygenase: MYMAC_000746, MYMAC_007119.
2) L-Formylkynurenine => L-Kynurenine. Reaction R01959. No gene is listed for this step.
3) L-Kynurenine => 3-Hydroxy-L-kynurenine. L-Kynurenine + Oxygen + NADPH + H+ <=> 3-Hydroxy-L-kynurenine + NADP+ + H2O (R01960, EC 1.14.13.9). Catalysed by kynurenine 3-monooxygenase: MYMAC_000938.
4) 3-Hydroxy-L-kynurenine => 3-Hydroxyanthranilate. 3-Hydroxy-L-kynurenine + H2O <=> 3-Hydroxyanthranilate + L-Alanine (R02668, EC 3.7.1.3). Catalysed by kynureninase: MYMAC_000939.
5) 3-Hydroxyanthranilate => 2-Amino-3-carboxymuconate semialdehyde. 3-Hydroxyanthranilate + Oxygen <=> 2-Amino-3-carboxymuconate semialdehyde (R02665, EC 1.13.11.6). Catalysed by 3-hydroxyanthranilate 3,4-dioxygenase: MYMAC_000941.
6) 2-Amino-3-carboxymuconate semialdehyde => 2-Aminomuconate semialdehyde. 2-Amino-3-carboxymuconate semialdehyde <=> 2-Aminomuconate semialdehyde + CO2 (R04323, EC 4.1.1.45). Catalysed by aminocarboxymuconate-semialdehyde decarboxylase: MYMAC_000940.
7) 2-Aminomuconate semialdehyde => 2-Aminomuconate. 2-Aminomuconate semialdehyde + NAD+ + H2O <=> 2-Aminomuconate + H+ + NADH (R03889, EC 1.2.1.32). Catalysed by aminomuconate-semialdehyde/2-hydroxymuconate-6-semialdehyde dehydrogenase: MYMAC_000943.

## Further reactions
  3-Hydroxyanthranilate => Cinnavalininate. 2 3-Hydroxyanthranilate + 4 Oxygen <=> Cinnavalininate + 2 Superoxide + 2 Hydrogen peroxide + 2 H+ (R02670, EC 1.11.1.6). Catalysed by catalase: MYMAC_005931, MYMAC_004303.
  Indole-3-acetaldehyde => Indole-3-acetate. Indole-3-acetaldehyde + NAD+ + H2O <=> Indole-3-acetate + NADH + H+ (R02678, EC 1.2.1.3). Catalysed by aldehyde dehydrogenase (NAD+): MYMAC_000637, MYMAC_000638, MYMAC_006686.
  (Indol-3-yl)acetamide => Indole-3-acetate. (Indol-3-yl)acetamide + H2O <=> Indole-3-acetate + Ammonia (R03096, EC 3.5.1.4). Catalysed by amidase: MYMAC_002817, MYMAC_006106, MYMAC_003506.
  L-Formylkynurenine => Formylanthranilate. L-Formylkynurenine + H2O <=> Formylanthranilate + L-Alanine (R03936, EC 3.7.1.3). Catalysed by kynureninase: MYMAC_000939.
  L-Kynurenine => Anthranilate. L-Kynurenine + H2O <=> Anthranilate + L-Alanine (R00987, EC 3.7.1.3). Catalysed by kynureninase: MYMAC_000939.
  2-Oxoadipate => Glutaryl-CoA. 2-Oxoadipate + CoA + NAD+ <=> Glutaryl-CoA + CO2 + NADH + H+ (R01933, EC 1.2.1.-). Catalysed by dihydrolipoyl dehydrogenase: MYMAC_004129; 2-oxoglutarate dehydrogenase E2 component (dihydrolipoamide succinyltransferase): MYMAC_005817.
  Crotonoyl-CoA => (S)-3-Hydroxybutanoyl-CoA. (S)-3-Hydroxybutanoyl-CoA <=> Crotonoyl-CoA + H2O (R03026, EC 4.2.1.17). Catalysed by 3-hydroxyacyl-CoA dehydrogenase / enoyl-CoA hydratase / 3-hydroxybutyryl-CoA epimerase: MYMAC_006687, MYMAC_005231.
  (S)-3-Hydroxybutanoyl-CoA => Acetoacetyl-CoA. (S)-3-Hydroxybutanoyl-CoA + NAD+ <=> Acetoacetyl-CoA + NADH + H+ (R01975, EC 1.1.1.35). Catalysed by 3-hydroxyacyl-CoA dehydrogenase / enoyl-CoA hydratase / 3-hydroxybutyryl-CoA epimerase: MYMAC_006687, MYMAC_005231.
  Acetoacetyl-CoA => Acetyl-CoA. 2 Acetyl-CoA <=> CoA + Acetoacetyl-CoA (R00238, EC 2.3.1.9). Catalysed by acetyl-CoA C-acetyltransferase: MYMAC_003735, MYMAC_006688.
  2-Aminomuconate => gamma-Oxalocrotonate. 2-Aminomuconate + H2O <=> gamma-Oxalocrotonate + Ammonia (R03887, EC 3.5.99.5). Catalysed by 2-aminomuconate deaminase: MYMAC_000942.
  5-Hydroxyindoleacetaldehyde => 5-Hydroxyindoleacetate. 5-Hydroxyindoleacetaldehyde + NAD+ + H2O <=> 5-Hydroxyindoleacetate + H+ + NADH (R04903, EC 1.2.1.3). Catalysed by aldehyde dehydrogenase (NAD+): MYMAC_000637, MYMAC_000638, MYMAC_006686.
